Cardiolipin Biosynthesis CL(22:5(7Z,10Z,13Z,16Z,19Z)/22:5(4Z,7Z,10Z,13Z,16Z)/18:4(6Z,9Z,12Z,15Z)/22:6(4Z,7Z,10Z,13Z,16Z,19Z)) (SMP0254342)

Organism: Homo sapiens
Category: Metabolite Pathway / Metabolic

Reactions among these elements
1. Dihydroxyacetone phosphate + NADH => Glycerol 3-phosphate + NAD; enzyme: Glycerol-3-phosphate dehydrogenase [NAD(+)], cytoplasmic (GPD1)
2. Clupanodonoyl-CoA + Glycerol 3-phosphate => Coenzyme A + LysoPA(22:5(7Z,10Z,13Z,16Z,19Z)/0:0); enzyme: Glycerol-3-phosphate acyltransferase (GPAM)
3. LysoPA(22:5(7Z,10Z,13Z,16Z,19Z)/0:0) + Osbondoyl-CoA => PA(22:5(7Z,10Z,13Z,16Z,19Z)/22:5(4Z,7Z,10Z,13Z,16Z)) + Coenzyme A; enzyme: 1-Acyl-sn-glycerol-3-phosphate acyltransferase epsilon (AGPAT5)
4. Cytidine triphosphate + PA(22:5(7Z,10Z,13Z,16Z,19Z)/22:5(4Z,7Z,10Z,13Z,16Z)) => Pyrophosphate + CDP-DG(22:5(7Z,10Z,13Z,16Z,19Z)/22:5(4Z,7Z,10Z,13Z,16Z)); enzyme: Phosphatidate cytidylyltransferase 2 (CDS2)
5. CDP-DG(22:5(7Z,10Z,13Z,16Z,19Z)/22:5(4Z,7Z,10Z,13Z,16Z)) + Glycerol 3-phosphate => PGP(22:5(7Z,10Z,13Z,16Z,19Z)/22:5(4Z,7Z,10Z,13Z,16Z)) + Cytidine monophosphate; enzyme: CDP-diacylglycerol--glycerol-3-phosphate 3-phosphatidyltransferase, mitochondrial (PGS1)

Proteins
Glycerol-3-phosphate dehydrogenase [NAD(+)], cytoplasmic (GPD1, P21695); 1-Acyl-sn-glycerol-3-phosphate acyltransferase epsilon (AGPAT5, Q9NUQ2); Phosphatidate cytidylyltransferase 2 (CDS2, O95674); CDP-diacylglycerol--glycerol-3-phosphate 3-phosphatidyltransferase, mitochondrial (PGS1, Q32NB8); Phosphatidylglycerophosphatase and protein-tyrosine phosphatase 1 (PTPMT1, Q8WUK0); Cardiolipin synthase (CRLS1, Q9UJA2); Glycerol-3-phosphate acyltransferase

Genes in the diagram
GPAM

Metabolites
CDP-DG(22:5(7Z,10Z,13Z,16Z,19Z)/22:5(4Z,7Z,10Z,13Z,16Z)); Clupanodonoyl-CoA; Coenzyme A; Cytidine monophosphate; Cytidine triphosphate; Dihydroxyacetone phosphate; Glycerol 3-phosphate; Hydrogen Ion; LysoPA(22:5(7Z,10Z,13Z,16Z,19Z)/0:0); NAD; NADH; Osbondoyl-CoA; PA(22:5(7Z,10Z,13Z,16Z,19Z)/22:5(4Z,7Z,10Z,13Z,16Z)); PG(16:0/16:0); PGP(22:5(7Z,10Z,13Z,16Z,19Z)/22:5(4Z,7Z,10Z,13Z,16Z)); Phosphate; Pyrophosphate; Water

Description
Cardiolipin (CL) is an important component of the inner mitochondrial membrane where it constitutes about 20% of the total lipid composition. It is essential for the optimal function of numerous enzymes that are involved in mitochondrial energy metabolism (Wikipedia). Cardiolipin biosynthesis occurs mainly in the mitochondria, but there also exists an alternative synthesis route for CDP-diacylglycerol that takes place in the endoplasmic reticulum. This second route may supplement this pathway. All membrane-localized enzymes are coloured dark green in the image. First, dihydroxyacetone phosphate (or glycerone phosphate) from glycolysis is used by the cytosolic enzyme glycerol-3-phosphate dehydrogenase [NAD(+)] to synthesize sn-glycerol 3-phosphate. Second, the mitochondrial outer membrane enzyme glycerol-3-phosphate acyltransferase esterifies an acyl-group to the sn-1 position of sn-glycerol 3-phosphate to form 1-acyl-sn-glycerol 3-phosphate (lysophosphatidic acid or LPA). Third, the enzyme 1-acyl-sn-glycerol-3-phosphate acyltransferase converts LPA into phosphatidic acid (PA or 1,2-diacyl-sn-glycerol 3-phosphate) by esterifying an acyl-group to the sn-2 position of the glycerol backbone. PA is then transferred to the inner mitochondrial membrane to continue cardiolipin synthesis. Fourth, magnesium-dependent phosphatidate cytidylyltransferase catalyzes the conversion of PA into CDP-diacylglycerol. Fifth, CDP-diacylglycerol--glycerol-3-phosphate 3-phosphatidyltransferase synthesizes phosphatidylglycerophosphate (PGP). Sixth, phosphatidylglycerophosphatase and protein-tyrosine phosphatase dephosphorylates PGP to form phosphatidylglycerol (PG). Last, cardiolipin synthase catalyzes the synthesis of cardiolipin by transferring a phosphatidyl group from a second CDP-diacylglycerol to PG. It requires a divalent metal cation cofactor.

References
PMID 16678169, PMID 21173190, PMID 22409430, PMID 16460752, PMID 24549054, PMID 7772607, PMID 14702039, PMID 17974005